KBase model GCF_000212375.1: Fructose and mannose metabolism
Organism: Porphyromonas asaccharolytica DSM 20707
4 reactions and 4 genes.
The model file names no subsystems; reactions are grouped by the subsystem or pathway that their identifiers have in BiGG, VMH, KEGG or MetaCyc, so a group may be only a fragment of its pathway.

reaction | equation | compartment | EC | gene rule | PMID
rxn03962_c0: GDP-L-fucose:NADP+ 4-oxidoreductase (3,5-epimerizing) | NADP + GDP-L-fucose <-> NADPH + H+ + GDP-4-dehydro-D-rhamnose | cytosol | 1.1.1.271 | PORAS_RS02120 | -
rxn01329_c0: D-Mannose 6-phosphate 1,6-phosphomutase | D-mannose-6-phosphate <-> D-Mannose1-phosphate | cytosol | 5.4.2.8 | glmM [PORAS_RS00995] | -
rxn00640_c0: GDP:D-mannose-1-phosphate guanylyltransferase | GDP + D-Mannose1-phosphate <-> Phosphate + GDP-mannose | cytosol | 2.7.7.22 | PORAS_RS03435 | -
rxn00642_c0: GDP-mannose 4,6-hydro-lyase (GDP-4-dehydro-6-deoxy-D-mannose-forming) | GDP-mannose -> H2O + GDP-4-dehydro-D-rhamnose | cytosol | 4.2.1.47 | gmd [PORAS_RS02115] | -

Genes: gmd, PORAS_RS03435, PORAS_RS02120, glmM